One subsystem of Bacteroides sp. 1_1_6 (cgj-tang/MAMBO_MCMC_run), a genome-scale metabolic model of Bacteroides sp.: 10 reactions and 11 genes.
The model file names no subsystems; reactions are grouped by the subsystem or pathway that their identifiers have in BiGG, VMH, KEGG or MetaCyc, so a group may be only a fragment of its pathway.

1. L-2-amino-3-oxobutanoate decarboxylation (spontaneous), EC 1.1.1.381
   L-2-amino-3-oxobutanoic acid + H+ -> ammonioacetone + CO2  (cytosol)

2. diaminopimelate epimerase, EC 5.1.1.7
   LL-2,6-Diaminoheptanedioate <-> meso-2,6-Diaminoheptanedioate  (cytosol)
   Genes: 469586.3.peg.997

3. diaminopimelate decarboxylase, EC 4.1.1.20
   meso-2,6-Diaminoheptanedioate + H+ -> CO2 + L-lysinium(1+)  (cytosol)
   Genes: 469586.3.peg.4412

4. Lysine 2,3-aminomutase (EC 5.4.3.2)
   L-lysinium(1+) <-> (3S)-3,6-Diaminohexanoate  (cytosol)
   Genes: 0000000.0.peg.2684

5. homoserine dehydrogenase (NADPH), EC 1.1.1.3
   L-homoserine + NADP+ <-> L-Aspartate 4-semialdehyde + H+ + NADPH  (cytosol)
   Genes: 469586.3.peg.4370

6. aspartate-semialdehyde dehydrogenase, EC 1.2.1.11
   L-Aspartate 4-semialdehyde + NADP+ + phosphate <-> 4-Phospho-L-aspartate + H+ + NADPH  (cytosol)
   Genes: 469586.3.peg.3438

7. dihydrodipicolinate synthase, EC 4.3.3.7
   L-Aspartate 4-semialdehyde + pyruvate -> 2,3-Dihydrodipicolinate + 2 H2O + H+  (cytosol)
   Genes: 469586.3.peg.1481 or 469586.3.peg.584

8. dihydrodipicolinate reductase (NADPH), EC 1.3.1.26
   2,3-Dihydrodipicolinate + H+ + NADPH -> NADP+ + 2,3,4,5-Tetrahydrodipicolinate  (cytosol)
   Genes: 469586.3.peg.1775

9. homoserine kinase, EC 2.7.1.39
   ATP + L-homoserine -> ADP + H+ + O-phosphonato-L-homoserine(2-)  (cytosol)
   Genes: 469586.3.peg.4369 or 469586.3.peg.912

10. threonine synthase, EC 4.2.3.1
   H2O + O-phosphonato-L-homoserine(2-) -> phosphate + L-threonine  (cytosol)
   Genes: 469586.3.peg.4368

Genes: 469586.3.peg.3438, 469586.3.peg.4412, 469586.3.peg.997, 469586.3.peg.1775, 469586.3.peg.1481, 469586.3.peg.584, 469586.3.peg.4370, 469586.3.peg.4369, 469586.3.peg.912, 0000000.0.peg.2684, 469586.3.peg.4368

Subsystem: Threonine and Lysine Metabolism